Porphyrin and chlorophyll metabolism in Haemophilus ducreyi (strain 35000HP / ATCC 700724)
Subsystem of Path2Models BMID000000140586, a genome-scale metabolic model of Haemophilus ducreyi (strain 35000HP / ATCC 700724). It holds 20 reactions and 12 genes.
The model assigns no subsystems; reactions are grouped by the KEGG pathway of their KEGG reaction, so a group may be only a fragment of its pathway. Arrows are two-way because the pipeline did not curate directions.

1. S-adenosyl-L-methionine:uroporphyrin-III C-methyltransferase, EC 2.1.1.107
   H(+) + 2 S-adenosyl-L-homocysteine + dihydrosirohydrochlorin <=> 2 S-adenosyl-L-methionine + uroporphyrinogen III(8-)  (intracellular)
   Genes: HD1741

2. coproporphyrinogen-III:S-adenosyl-L-methionine oxidoreductase(decarboxylating), EC 1.3.99.22
   2 CO(2) + 2 5'-deoxyadenosine + protoporphyrinogen(2-) + 2 L-methionine zwitterion <=> 2 S-adenosyl-L-methionine + coproporphyrinogen III(4-)  (intracellular)
   Genes: HD0037 or HD1668 or MetaCyc_GH5F_39_MONOMER or MetaCyc_GH5F_1507_MONOMER or MetaCyc_GH5F_1535_MONOMER

3. S-adenosyl-L-methionine:magnesium-protoporphyrin-IX O-methyltransferase, EC 2.1.1.11
   S-adenosyl-L-homocysteine + magnesium-protoporphyrin IX 13-monomethyl ester <=> S-adenosyl-L-methionine + Mg-protoporphyrin  (intracellular)

4. Magnesium-protoporphyrin IX chelatase, EC 6.6.1.1
   H2O + ATP + Mg(2+) + Protoporphyrin <=> 3 H(+) + ADP + phosphate + Mg-protoporphyrin  (intracellular)

5. Coproporphyrinogen:oxygen oxidoreductase(decarboxylating), EC 1.3.3.3
   2 H(+) + dioxygen + coproporphyrinogen III(4-) <=> 2 CO(2) + 2 H2O + protoporphyrinogen(2-)  (intracellular)
   Genes: HD0037 or HD1668 or MetaCyc_GH5F_39_MONOMER or MetaCyc_GH5F_1507_MONOMER or MetaCyc_GH5F_1535_MONOMER

6. Uroporphyrinogen-III carboxy-lyase, EC 4.1.1.37
   4 H(+) + uroporphyrinogen III(8-) <=> 4 CO(2) + coproporphyrinogen III(4-)  (intracellular)

7. protoporphyrinogen-IX:oxygen oxidoreductase, EC 1.3.3.4
   3 hydrogen peroxide + Protoporphyrin <=> protoporphyrinogen(2-) + 3 dioxygen  (intracellular)
   Genes: MetaCyc_GH5F_1567_MONOMER

8. Fe(II):oxygen oxidoreductase, EC 1.16.3.1
   4 H(+) + 4 Fe(2+) + dioxygen <=> 4 Fe(3+) + 2 H2O  (intracellular)
   Genes: HD1754 or HD1755

9. magnesium-protoporphyrin-IX 13-monomethyl ester,NADPH:oxygen oxidoreductase (hydroxylating), EC 1.14.13.81
   H2O + NADP(+) + 131-hydroxy-magnesium-protoporphyrin IX 13-monomethyl ester <=> H(+) + dioxygen + NADPH + magnesium-protoporphyrin IX 13-monomethyl ester  (intracellular)

10. magnesium-protoporphyrin-IX 13-monomethyl ester,NADPH:oxygen oxidoreductase (hydroxylating), EC 1.14.13.81
   2 H2O + NADP(+) + 131-oxo-magnesium-protoporphyrin IX 13-monomethyl ester <=> H(+) + dioxygen + NADPH + 131-hydroxy-magnesium-protoporphyrin IX 13-monomethyl ester  (intracellular)

11. magnesium-protoporphyrin-IX 13-monomethyl ester,NADPH:oxygen oxidoreductase (hydroxylating), EC 1.14.13.81
   2 H2O + NADP(+) + divinyl protochlorophyllide a <=> H(+) + dioxygen + NADPH + 131-oxo-magnesium-protoporphyrin IX 13-monomethyl ester  (intracellular)

12. Hydroxymethylbilane hydro-lyase(cyclizing), EC 4.2.1.75
   H2O + uroporphyrinogen III(8-) <=> preuroporphyrinogen(8-)  (intracellular)
   Genes: HD1742

13. chlorophyllide-a:NADP+ oxidoreductase, EC 1.3.1.33, 1.3.1.75
   H(+) + NADPH + divinyl protochlorophyllide a <=> NADP(+) + monovinyl protochlorophyllide a  (intracellular)

14. ATP-dependent ferredoxin:protochlorophyllide-a 7,8-oxidoreductase, EC 1.3.7.7
   reduced ferredoxin + 2 ATP + chlorophyllide a <=> oxidized ferredoxin + 2 ADP + 2 phosphate + monovinyl protochlorophyllide a  (intracellular)

15. Chlorophyllide-a:NADP+ 7,8-oxidoreductase, EC 1.3.1.33
   H(+) + NADPH + monovinyl protochlorophyllide a <=> NADP(+) + chlorophyllide a  (intracellular)

16. L-glutamate-semialdehyde: NADP+ oxidoreductase(L-glutamyl-tRNA(Glu)-forming), EC 1.2.1.70
   H(+) + NADPH + L-glutamyl-tRNA(Glu) <=> (S)-4-amino-5-oxopentanoic acid zwitterion + NADP(+) + tRNA(Glu)  (intracellular)

17. (S)-4-Amino-5-oxopentanoate 4,5-aminomutase, EC 5.4.3.8
   5-aminolevulinate <=> (S)-4-amino-5-oxopentanoic acid zwitterion  (intracellular)

18. L-glutamate:tRNA(Glu) ligase (AMP-forming), EC 6.1.1.17, 6.1.1.24
   ATP + L-glutamate + tRNA(Glu) <=> diphosphate(3-) + AMP + L-glutamyl-tRNA(Glu)  (intracellular)
   Genes: HD0320 or MetaCyc_GH5F_303_MONOMER

19. protoheme ferro-lyase (protoporphyrin-forming), EC 4.99.1.1
   2 H(+) + heme b <=> Fe(2+) + Protoporphyrin  (intracellular)

20. 5-aminolevulinate hydro-lyase (adding 5-aminolevulinate and cyclizing; porphobilinogen-forming), EC 4.2.1.24
   H(+) + 2 H2O + porphobilinogen(1-) <=> 2 5-aminolevulinate  (intracellular)